De Novo Triacylglycerol Biosynthesis TG(8:0/16:0/15:0) (SMP0026757, PW027632)

Organism: Homo sapiens
Category: Metabolic

Description:
A triglyceride (TG, triacylglycerol, TAG, or triacylglyceride) is an ester derived from glycerol and three fatty acids. Triglycerides are the main constituents of body fat in humans and other animals, as well as vegetable fat. They are also present in the blood to enable the bidirectional transference of adipose fat and blood glucose from the liver, and are a major component of human skin oils. (Wikipedia) De novo biosynthesis of triglycerides is also known as the phosphatidic acid pathway, and it is mainly associated with the liver and adipose tissue. All membrane-localized enzymes are coloured dark green in the image. First, dihydroxyacetone phosphate (or glycerone phosphate) from glycolysis is used by the cytosolic enzyme glycerol-3-phosphate dehydrogenase [NAD(+)] to synthesize sn-glycerol 3-phosphate. Second, the mitochondrial outer membrane enzyme glycerol-3-phosphate acyltransferase esterifies an acyl-group to the sn-1 position of sn-glycerol 3-phosphate to form 1-acyl-sn-glycerol 3-phosphate (lysophosphatidic acid or LPA). The next three steps are localized to the endoplasmic reticulum membrane. The enzyme 1-acyl-sn-glycerol-3-phosphate acyltransferase converts LPA into phosphatidic acid (1,2-diacyl-sn-glycerol 3-phosphate) by esterifying an acyl-group to the sn-2 position of the glycerol backbone. Next, magnesium-dependent phosphatidate phosphatase catalyzes the conversion of phosphatidic acid into diacylglycerol. Last, the enzyme diacylglycerol O-acyltransferase synthesizes triacylglycerol from diacylglycerol and a fatty acyl-CoA.

Reactions and transport:
1. NADH + Dihydroxyacetone phosphate + Hydrogen Ion => NAD + Glycerol 3-phosphate; catalysed by Glycerol-3-phosphate dehydrogenase [NAD(+)], cytoplasmic (GPD1)
2. Octanoyl-CoA + Glycerol 3-phosphate => Coenzyme A + LPA(8:0/0:0); catalysed by Glycerol-3-phosphate acyltransferase 1, mitochondrial (GPAM)
3. LPA(8:0/0:0) + Palmityl-CoA => Coenzyme A + PA(8:0/16:0); catalysed by 1-acyl-sn-glycerol-3-phosphate acyltransferase alpha (AGPAT1)
4. Water + PA(8:0/16:0) => DG(8:0/16:0/0:0) + Phosphate; catalysed by Phosphatidate phosphatase LPIN1 (LPIN1)
5. Pentadecanoyl-CoA + DG(8:0/16:0/0:0) => Coenzyme A + TG(8:0/16:0/15:0); catalysed by Diacylglycerol O-acyltransferase 1 (DGAT1)

Linked pathways:
Glycolysis via Dihydroxyacetone phosphate

Proteins:
Glycerol-3-phosphate acyltransferase 1, mitochondrial (GPAM, Q9HCL2); Glycerol-3-phosphate dehydrogenase [NAD(+)], cytoplasmic (GPD1, P21695); 1-acyl-sn-glycerol-3-phosphate acyltransferase alpha (AGPAT1, Q99943); Diacylglycerol O-acyltransferase 1 (DGAT1, O75907); Phosphatidate phosphatase LPIN1 (LPIN1, Q14693)

Metabolites:
Coenzyme A; DG(8:0/16:0/0:0); Dihydroxyacetone phosphate; Glycerol 3-phosphate; Hydrogen Ion; LPA(8:0/0:0); NAD; NADH; Octanoyl-CoA; PA(8:0/16:0); Palmityl-CoA; Pentadecanoyl-CoA; Phosphate; TG(8:0/16:0/15:0); Water

References:
PMID 18238778, PMID 21873652, PMID 16214399, PMID 8944226, PMID 24549054, PMID 7772607, PMID 14702039, PMID 17974005